CAG-269_sp904419495 (ParkinsonLab/Chicken_microbiome): erythritol biosynthesis I
Organism: an organism or community that the file does not name
4 reactions and 2 genes.

1. Ethanol:NADP+ oxidoreductase (rxn00536_c0), EC 1.1.1.2
   NADP + Ethanol <=> H+ + NADPH + Acetaldehyde  (cytosol)
   Genes: k141_456_376_1611 or k141_648_5800_4655
   KEGG R00746; MetaNetX MNXR95726

2. Glycerol:NADP+ oxidoreductase (rxn00765_c0), EC 1.1.1.2
   NADP + Glycerol <=> H+ + NADPH + D-Glyceraldehyde  (cytosol)
   Genes: k141_648_5800_4655
   KEGG R01041; MetaNetX MNXR95711

3. indole-3-ethanol:NADP+ oxidoreductase (rxn01939_c0), EC 1.1.1.2
   NADP + Tryptophol <=> H+ + NADPH + Indoleacetaldehyde  (cytosol)
   Genes: k141_456_376_1611 or k141_648_5800_4655
   KEGG R02680; MetaNetX MNXR107662

4. 6-Hydroxyhexanoate:NADP+ oxidoreductase (rxn03546_c0), EC 1.1.1.2
   NADP + 6-Hydroxyhexanoate <=> H+ + NADPH + 6-Oxohexanoate  (cytosol)
   Genes: k141_456_376_1611 or k141_648_5800_4655
   KEGG R05231; MetaNetX MNXR109407

Genes: k141_456_376_1611, k141_648_5800_4655